Pathway: Metabolic pathways - Methylobacterium sp. DM1 (part 3 of 8)
KEGG pathway metd01100
Organism: Methylobacterium sp. DM1 (Prokaryotes > Bacteria > Alphaproteobacteria > Methylobacterium)
Projected from a reference pathway through KEGG orthologs, so not all of it need apply to this organism.
Only part of this genome's gene assignments is listed here.

Glycine cleavage system (module M00621, complete in this genome):
4) From the substrate of step 2: Glycine + Tetrahydrofolate <=> Ammonia + 5,10-Methylenetetrahydrofolate. Glycine + Tetrahydrofolate + NAD+ <=> 5,10-Methylenetetrahydrofolate + Ammonia + CO2 + NADH + H+ (R01221, EC 1.4.1.27). Catalysed by glycine cleavage system P protein (glycine dehydrogenase): gcvP; dihydrolipoyl dehydrogenase: C0214_09585, lpdA, C0214_22415; glycine cleavage system T protein (aminomethyltransferase): C0214_03590, C0214_27050; glycine cleavage system H protein: gcvH (C0214_03585).

Assimilatory nitrate reduction, nitrate => ammonia (module M00531, complete in this genome):
1) Nitrate <=> Nitrite. Nitrite + Acceptor + H2O <=> Nitrate + Reduced acceptor (R00798, EC 1.7.99.-). Catalysed by nitrate reductase / nitrite oxidoreductase, alpha subunit: C0214_19260; nitrate reductase / nitrite oxidoreductase, beta subunit: narH (C0214_19265); nitrate reductase gamma subunit: narI (C0214_19275).
2) Nitrite <=> Ammonia. Ammonia + 2 H2O + 6 Oxidized ferredoxin <=> Nitrite + 6 Reduced ferredoxin + 6 H+ (R00790, EC 1.7.7.1). Catalysed by ferredoxin-nitrite reductase: nirA (C0214_24745). Alternatively: Ammonia + 3 NAD+ + 2 H2O <=> Nitrite + 3 NADH + 3 H+ (R00787, EC 1.7.1.4). Catalysed by nitrite reductase [NAD(P)H] large subunit: C0214_24750. Alternatively: Ammonia + 3 NADP+ + 2 H2O <=> Nitrite + 3 NADPH + 3 H+ (R00789, EC 1.7.1.4). Catalysed by nitrite reductase [NAD(P)H] large subunit: C0214_24750.

Leucine biosynthesis, 2-oxoisovalerate => 2-oxoisocaproate (module M00432, complete in this genome):
1) 3-Methyl-2-oxobutanoic acid + Acetyl-CoA <=> alpha-Isopropylmalate. alpha-Isopropylmalate + CoA <=> Acetyl-CoA + 3-Methyl-2-oxobutanoic acid + H2O (R01213, EC 2.3.3.13). Catalysed by 2-isopropylmalate synthase: C0214_15025.
2) alpha-Isopropylmalate => (2R,3S)-3-Isopropylmalate. alpha-Isopropylmalate <=> 2-Isopropylmaleate + H2O (R03968, EC 4.2.1.33). Catalysed by 3-isopropylmalate/(R)-2-methylmalate dehydratase large subunit: leuC (C0214_23885); 3-isopropylmalate/(R)-2-methylmalate dehydratase small subunit: leuD (C0214_01295). Then: (2R,3S)-3-Isopropylmalate <=> 2-Isopropylmaleate + H2O (R04001, EC 4.2.1.33). Catalysed by 3-isopropylmalate/(R)-2-methylmalate dehydratase large subunit: leuC; 3-isopropylmalate/(R)-2-methylmalate dehydratase small subunit: leuD.
3) (2R,3S)-3-Isopropylmalate <=> 4-Methyl-2-oxopentanoate. (2R,3S)-3-Isopropylmalate + NAD+ <=> (2S)-2-Isopropyl-3-oxosuccinate + NADH + H+ (R04426, EC 1.1.1.85). Catalysed by 3-isopropylmalate dehydrogenase: leuB (C0214_14270). Then: 4-Methyl-2-oxopentanoate + CO2 <=> (2S)-2-Isopropyl-3-oxosuccinate (R01652). Non-enzymatic.

Fatty acid biosynthesis, initiation (module M00082, complete in this genome):
1) Acetyl-CoA <=> Malonyl-CoA. ATP + Acetyl-CoA + HCO3- <=> ADP + Orthophosphate + Malonyl-CoA (R00742, EC 6.4.1.2). Catalysed by acetyl-CoA carboxylase, biotin carboxylase subunit: accC (C0214_04760); acetyl-CoA carboxylase carboxyl transferase subunit alpha: C0214_25925; acetyl-CoA carboxylase carboxyl transferase subunit beta: C0214_24505; acetyl-CoA carboxylase biotin carboxyl carrier protein: accB (C0214_04755).
2) Malonyl-CoA <=> Malonyl-[acyl-carrier protein]. Malonyl-CoA + Acyl-carrier protein <=> CoA + Malonyl-[acyl-carrier protein] (R01626, EC 2.3.1.39). Catalysed by [acyl-carrier-protein] S-malonyltransferase: C0214_00195, fabD (C0214_01995).
3) From the substrate of step 1: Acetyl-CoA <=> Acetyl-[acyl-carrier protein]. Reaction R01624.
4) Acetyl-[acyl-carrier protein] + Malonyl-[acyl-carrier protein] <=> Acetoacetyl-[acp]. Reaction R04355 (C0214_01855, fabF, C0214_24995, C0214_25000), as in step 1 of module M00083.
* Alternative to steps 3-4: Acetyl-CoA + Malonyl-[acyl-carrier protein] <=> Acetoacetyl-[acp]. Acetyl-CoA + Malonyl-[acyl-carrier protein] <=> Acetoacetyl-[acp] + CoA + CO2 (R10707, EC 2.3.1.180). Catalysed by 3-oxoacyl-[acyl-carrier-protein] synthase III: C0214_11675.

dTDP-L-Rha biosynthesis, Glc-1P => dTDP-L-Rha (module M00793, complete in this genome):
1) D-Glucose 1-phosphate <=> dTDP-glucose. dTTP + D-Glucose 1-phosphate <=> Diphosphate + dTDP-glucose (R02328, EC 2.7.7.24). Catalysed by glucose-1-phosphate thymidylyltransferase: rfbA (C0214_13415).
2) dTDP-glucose <=> dTDP-4-oxo-6-deoxy-D-glucose. dTDP-glucose <=> dTDP-4-oxo-6-deoxy-D-glucose + H2O (R06513, EC 4.2.1.46). Catalysed by dTDP-glucose 4,6-dehydratase: rfbB (C0214_13405).
3) dTDP-4-oxo-6-deoxy-D-glucose <=> dTDP-4-dehydro-beta-L-rhamnose (R06514, EC 5.1.3.13). Catalysed by dTDP-4-dehydrorhamnose 3,5-epimerase: C0214_03560, rfbC (C0214_13400).
4) dTDP-4-dehydro-beta-L-rhamnose <=> dTDP-L-rhamnose. dTDP-L-rhamnose + NADP+ <=> dTDP-4-dehydro-beta-L-rhamnose + NADPH + H+ (R02777, EC 1.1.1.133). Catalysed by dTDP-4-dehydrorhamnose reductase: rfbD (C0214_13410).

Glycogen biosynthesis, glucose-1P => glycogen/starch (module M00854, complete in this genome):
1) D-Glucose 1-phosphate <=> UDP-glucose. UTP + D-Glucose 1-phosphate <=> Diphosphate + UDP-glucose (R00289, EC 2.7.7.9). Catalysed by UTP--glucose-1-phosphate uridylyltransferase: galU (C0214_18080).
2) UDP-glucose <=> Amylose. UDP-glucose + Amylose <=> UDP + Amylose (R00292, EC 2.4.1.11). Catalysed by glycogen synthase: C0214_15080.
3) From the substrate of step 1: D-Glucose 1-phosphate <=> ADP-glucose. Reaction R00948.
4) ADP-glucose <=> Amylose. ADP-glucose + Amylose <=> ADP + Amylose (R02421, EC 2.4.1.21). Catalysed by starch synthase: C0214_11530.
5) Amylose <=> Starch (R02110, EC 2.4.1.18). Catalysed by 1,4-alpha-glucan branching enzyme: C0214_15225.

Lipoic acid biosynthesis, plants and bacteria, octanoyl-ACP => dihydrolipoyl-E2/H (module M00881, complete in this genome):
1) Octanoyl-[acp] <=> [Lipoyl-carrier protein E2]-N6-octanoyl-L-lysine. Octanoyl-[acp] + Lipoyl-carrier protein E2 <=> [Lipoyl-carrier protein E2]-N6-octanoyl-L-lysine + Acyl-carrier protein (R12427, EC 2.3.1.181). Catalysed by lipoyl(octanoyl) transferase: C0214_23120.
2) [Lipoyl-carrier protein E2]-N6-octanoyl-L-lysine <=> Enzyme N6-(dihydrolipoyl)lysine. [Lipoyl-carrier protein E2]-N6-octanoyl-L-lysine + [Fe-S] cluster scaffold protein carrying a [4Fe-4S]2+ cluster + 2 S-Adenosyl-L-methionine + 2 Reduced [2Fe-2S] ferredoxin + 8 H+ <=> Enzyme N6-(dihydrolipoyl)lysine + [Fe-S] cluster scaffold protein + 2 Hydrogen sulfide + 4 Fe2+ + 2 L-Methionine + 2 5'-Deoxyadenosine + 2 Oxidized [2Fe-2S] ferredoxin (R12423, EC 2.8.1.8). Catalysed by lipoyl synthase: lipA (C0214_15655).
3) From the substrate of step 1: Octanoyl-[acp] <=> [Glycine cleavage system H]-N6-octanoyl-L-lysine. Octanoyl-[acp] + Glycine cleavage system H <=> [Glycine cleavage system H]-N6-octanoyl-L-lysine + Acyl-carrier protein (R12428, EC 2.3.1.181). Catalysed by lipoyl(octanoyl) transferase: C0214_23120.
4) [Glycine cleavage system H]-N6-octanoyl-L-lysine <=> Dihydrolipoylprotein. [Glycine cleavage system H]-N6-octanoyl-L-lysine + [Fe-S] cluster scaffold protein carrying a [4Fe-4S]2+ cluster + 2 S-Adenosyl-L-methionine + 2 Reduced [2Fe-2S] ferredoxin + 8 H+ <=> Dihydrolipoylprotein + [Fe-S] cluster scaffold protein + 2 Hydrogen sulfide + 4 Fe2+ + 2 L-Methionine + 2 5'-Deoxyadenosine + 2 Oxidized [2Fe-2S] ferredoxin (R12424, EC 2.8.1.8). Catalysed by lipoyl synthase: lipA.

Guanine ribonucleotide degradation, GMP => Urate (module M00959, complete in this genome):
1) GMP <=> Guanosine. GMP + H2O <=> Guanosine + Orthophosphate (R01227, EC 3.1.3.5). Catalysed by 5'/3'-nucleotidase: C0214_23240; 5'-nucleotidase / UDP-sugar diphosphatase: C0214_08340.
2) Guanosine <=> Guanine. Guanosine + Orthophosphate <=> Guanine + alpha-D-Ribose 1-phosphate (R02147, EC 2.4.2.1). Catalysed by purine-nucleoside phosphorylase: C0214_16415; purine-nucleoside/S-methyl-5'-thioadenosine phosphorylase / adenosine deaminase: pgeF.
3) Guanine <=> Xanthine. Guanine + H2O <=> Xanthine + Ammonia (R01676, EC 3.5.4.3). Catalysed by guanine deaminase: C0214_17410.
4) Xanthine <=> Urate. Reaction R02103 (C0214_03505, C0214_05765, C0214_05825, C0214_06985, C0214_15700, C0214_20685, C0214_03500, C0214_06980, C0214_15695, C0214_20680, C0214_03495, C0214_06975, C0214_15690, C0214_20675), as in step 7 of module M00958.

Serine biosynthesis, glycerate-3P => serine (module M00020, complete in this genome):
1) 3-Phospho-D-glycerate <=> 3-Phosphonooxypyruvate. 3-Phospho-D-glycerate + NAD+ <=> 3-Phosphonooxypyruvate + NADH + H+ (R01513, EC 1.1.1.95). Catalysed by D-3-phosphoglycerate dehydrogenase / 2-oxoglutarate reductase: C0214_02765, C0214_05585.
2) 3-Phosphonooxypyruvate <=> O-Phospho-L-serine. O-Phospho-L-serine + 2-Oxoglutarate <=> 3-Phosphonooxypyruvate + L-Glutamate (R04173, EC 2.6.1.52). Catalysed by phosphoserine aminotransferase: C0214_02760.
3) O-Phospho-L-serine <=> L-Serine. O-Phospho-L-serine + H2O <=> L-Serine + Orthophosphate (R00582, EC 3.1.3.3). Catalysed by phosphoserine phosphatase: serB (C0214_14925).

Proline biosynthesis, glutamate => proline (module M00015, complete in this genome):
1) L-Glutamate <=> L-Glutamyl 5-phosphate. ATP + L-Glutamate <=> ADP + L-Glutamyl 5-phosphate (R00239, EC 2.7.2.11). Catalysed by glutamate 5-kinase: C0214_15965.
2) L-Glutamyl 5-phosphate <=> L-Glutamate 5-semialdehyde. L-Glutamate 5-semialdehyde + Orthophosphate + NADP+ <=> L-Glutamyl 5-phosphate + NADPH + H+ (R03313, EC 1.2.1.41). Catalysed by glutamate-5-semialdehyde dehydrogenase: C0214_15970.
3) L-Glutamate 5-semialdehyde <=> (S)-1-Pyrroline-5-carboxylate. L-Glutamate 5-semialdehyde <=> (S)-1-Pyrroline-5-carboxylate + H2O (R03314). Non-enzymatic.
4) (S)-1-Pyrroline-5-carboxylate <=> L-Proline. L-Proline + NADP+ <=> (S)-1-Pyrroline-5-carboxylate + NADPH + H+ (R01251, EC 1.5.1.2). Catalysed by pyrroline-5-carboxylate reductase: C0214_20975.

Propanoyl-CoA metabolism, propanoyl-CoA => succinyl-CoA (module M00741, complete in this genome):
1) Propanoyl-CoA <=> (S)-Methylmalonyl-CoA. ATP + Propanoyl-CoA + HCO3- <=> ADP + Orthophosphate + (S)-Methylmalonyl-CoA (R01859, EC 6.4.1.3). Catalysed by propionyl-CoA carboxylase alpha subunit: C0214_16595; propionyl-CoA carboxylase beta subunit: C0214_01235.
2) (S)-Methylmalonyl-CoA <=> (R)-Methylmalonyl-CoA. (R)-Methylmalonyl-CoA <=> (S)-Methylmalonyl-CoA (R02765, EC 5.1.99.1). Catalysed by methylmalonyl-CoA/ethylmalonyl-CoA epimerase: mce (C0214_04620).
3) (R)-Methylmalonyl-CoA <=> Succinyl-CoA (R00833, EC 5.4.99.2). Catalysed by methylmalonyl-CoA mutase: C0214_13380, C0214_26240.

UDP-Glc biosynthesis, Glc => UDP-Glc (module M00549, complete in this genome):
1) alpha-D-Glucose <=> alpha-D-Glucose 6-phosphate. ATP + alpha-D-Glucose <=> ADP + alpha-D-Glucose 6-phosphate (R01786, EC 2.7.1.2). Catalysed by glucokinase: C0214_24255.
2) alpha-D-Glucose 6-phosphate <=> D-Glucose 1-phosphate. D-Glucose 1-phosphate <=> alpha-D-Glucose 6-phosphate (R00959, EC 5.4.2.2). Catalysed by phosphoglucomutase: C0214_16070; phosphomannomutase / phosphoglucomutase: C0214_22640.
3) D-Glucose 1-phosphate <=> UDP-glucose. Reaction R00289 (galU), as in step 1 of module M00854.

Phosphatidylcholine (PC) biosynthesis, PE => PC (module M00091, complete in this genome):
1) Phosphatidylethanolamine <=> Phosphatidyl-N-methylethanolamine. S-Adenosyl-L-methionine + Phosphatidylethanolamine <=> S-Adenosyl-L-homocysteine + Phosphatidyl-N-methylethanolamine (R02056, EC 2.1.1.17). Catalysed by phosphatidylethanolamine/phosphatidyl-N-methylethanolamine N-methyltransferase: C0214_16395, C0214_22500.
2) Phosphatidyl-N-methylethanolamine <=> Phosphatidyl-N-dimethylethanolamine. S-Adenosyl-L-methionine + Phosphatidyl-N-methylethanolamine <=> S-Adenosyl-L-homocysteine + Phosphatidyl-N-dimethylethanolamine (R03424, EC 2.1.1.71). Catalysed by phosphatidylethanolamine/phosphatidyl-N-methylethanolamine N-methyltransferase: C0214_16395, C0214_22500.
3) Phosphatidyl-N-dimethylethanolamine <=> Phosphatidylcholine. S-Adenosyl-L-methionine + Phosphatidyl-N-dimethylethanolamine <=> S-Adenosyl-L-homocysteine + Phosphatidylcholine (R01320, EC 2.1.1.71). Catalysed by phosphatidylethanolamine/phosphatidyl-N-methylethanolamine N-methyltransferase: C0214_16395, C0214_22500.

Phosphatidylethanolamine (PE) biosynthesis, PA => PS => PE (module M00093, complete in this genome):
1) Phosphatidate <=> CDP-diacylglycerol. CTP + Phosphatidate <=> Diphosphate + CDP-diacylglycerol (R01799, EC 2.7.7.41). Catalysed by phosphatidate cytidylyltransferase: C0214_11835.
2) CDP-diacylglycerol <=> Phosphatidylserine. CDP-diacylglycerol + L-Serine <=> CMP + Phosphatidylserine (R01800, EC 2.7.8.8). Catalysed by CDP-diacylglycerol---serine O-phosphatidyltransferase: C0214_25965.
3) Phosphatidylserine <=> Phosphatidylethanolamine. Phosphatidylserine <=> Phosphatidylethanolamine + CO2 (R02055, EC 4.1.1.65). Catalysed by phosphatidylserine decarboxylase: C0214_25970.

Arginine biosynthesis, ornithine => arginine (module M00844, complete in this genome):
1) Carbamoyl phosphate + L-Ornithine <=> L-Citrulline. Carbamoyl phosphate + L-Ornithine <=> Orthophosphate + L-Citrulline (R01398, EC 2.1.3.3). Catalysed by ornithine carbamoyltransferase: argF (C0214_22395).
2) L-Citrulline + L-Aspartate <=> N-(L-Arginino)succinate. ATP + L-Citrulline + L-Aspartate <=> AMP + Diphosphate + N-(L-Arginino)succinate (R01954, EC 6.3.4.5). Catalysed by argininosuccinate synthase: C0214_12900.
3) N-(L-Arginino)succinate <=> L-Arginine + Fumarate. N-(L-Arginino)succinate <=> Fumarate + L-Arginine (R01086, EC 4.3.2.1). Catalysed by argininosuccinate lyase: argH (C0214_18150).

GDP-Man biosynthesis, Fru-6P => GDP-Man (module M01000, complete in this genome):
1) D-Fructose 6-phosphate <=> D-Mannose 6-phosphate. D-Mannose 6-phosphate <=> D-Fructose 6-phosphate (R00772, EC 5.3.1.8). Catalysed by mannose-1-phosphate guanylyltransferase / mannose-6-phosphate isomerase: C0214_22685, C0214_26235.
2) D-Mannose 6-phosphate <=> D-Mannose 1-phosphate (R01818, EC 5.4.2.8). Catalysed by phosphomannomutase: C0214_18490; phosphomannomutase / phosphoglucomutase: C0214_22640.
3) D-Mannose 1-phosphate <=> GDP-mannose. GTP + D-Mannose 1-phosphate <=> Diphosphate + GDP-mannose (R00885, EC 2.7.7.13). Catalysed by mannose-1-phosphate guanylyltransferase / mannose-6-phosphate isomerase: C0214_22685, C0214_26235.

GDP-D-Rha biosynthesis, GDP-Man => GDP-D-Rha (module M01018, complete in this genome):
1) GDP-mannose <=> GDP-4-dehydro-6-deoxy-D-mannose. GDP-mannose <=> GDP-4-dehydro-6-deoxy-D-mannose + H2O (R00888, EC 4.2.1.47). Catalysed by GDPmannose 4,6-dehydratase: gmd (C0214_18360).
2) GDP-4-dehydro-6-deoxy-D-mannose <=> GDP-6-deoxy-D-mannose. GDP-6-deoxy-D-mannose + NAD+ <=> GDP-4-dehydro-6-deoxy-D-mannose + NADH + H+ (R03397, EC 1.1.1.281). Catalysed by GDP-4-dehydro-6-deoxy-D-mannose reductase: C0214_18365. Alternatively: GDP-6-deoxy-D-mannose + NADP+ <=> GDP-4-dehydro-6-deoxy-D-mannose + NADPH + H+ (R03399, EC 1.1.1.281). Catalysed by GDP-4-dehydro-6-deoxy-D-mannose reductase: C0214_18365.

Cysteine biosynthesis, serine => cysteine (module M00021, complete in this genome):
1) L-Serine <=> O-Acetyl-L-serine. L-Serine + Acetyl-CoA <=> O-Acetyl-L-serine + CoA (R00586, EC 2.3.1.30). Catalysed by serine O-acetyltransferase: cysE (C0214_08740), cysE (C0214_11930).
2) O-Acetyl-L-serine + Hydrogen sulfide <=> L-Cysteine. O-Acetyl-L-serine + Hydrogen sulfide <=> L-Cysteine + Acetate (R00897, EC 2.5.1.47). Catalysed by cysteine synthase: cysK (C0214_04195), C0214_07935.

Polyamine biosynthesis, arginine => ornithine => putrescine (module M00134, complete in this genome):
1) L-Arginine <=> L-Ornithine. L-Arginine + H2O <=> L-Ornithine + Urea (R00551, EC 3.5.3.1). Catalysed by arginase: rocF (C0214_01945).
2) L-Ornithine <=> Putrescine. L-Ornithine <=> Putrescine + CO2 (R00670, EC 4.1.1.17). Catalysed by ornithine decarboxylase: C0214_04295, C0214_11625.

Glutathione biosynthesis, glutamate => glutathione (module M00118, complete in this genome):
1) L-Glutamate <=> gamma-L-Glutamyl-L-cysteine. ATP + L-Glutamate + L-Cysteine <=> ADP + Orthophosphate + gamma-L-Glutamyl-L-cysteine (R00894, EC 6.3.2.2). Catalysed by glutamate---cysteine ligase: C0214_03820; glutamate---cysteine ligase / carboxylate-amine ligase: C0214_22260, C0214_25545.
2) gamma-L-Glutamyl-L-cysteine <=> Glutathione. ATP + gamma-L-Glutamyl-L-cysteine + Glycine <=> ADP + Orthophosphate + Glutathione (R00497, EC 6.3.2.3). Catalysed by glutathione synthase: C0214_04020.

CAM (Crassulacean acid metabolism), light (module M00169, complete in this genome):
1) (S)-Malate <=> Pyruvate + CO2. (S)-Malate + NADP+ <=> Pyruvate + CO2 + NADPH + H+ (R00216, EC 1.1.1.40). Catalysed by malate dehydrogenase (oxaloacetate-decarboxylating)(NADP+): C0214_03455, C0214_19365.
2) Pyruvate <=> Phosphoenolpyruvate. ATP + Pyruvate + Orthophosphate <=> AMP + Phosphoenolpyruvate + Diphosphate (R00206, EC 2.7.9.1). Catalysed by pyruvate, orthophosphate dikinase: C0214_16090.

Proline degradation, proline => glutamate (module M00970, complete in this genome):
1) L-Proline <=> (S)-1-Pyrroline-5-carboxylate. L-Proline + Quinone <=> (S)-1-Pyrroline-5-carboxylate + Hydroquinone (R01253, EC 1.5.5.2). Catalysed by RHH-type transcriptional regulator, proline utilization regulon repressor / proline dehydrogenase / delta 1-pyrroline-5-carboxylate dehydrogenase: C0214_01415.
2) (S)-1-Pyrroline-5-carboxylate <=> L-Glutamate 5-semialdehyde. L-Glutamate 5-semialdehyde <=> (S)-1-Pyrroline-5-carboxylate + H2O (R03314). Non-enzymatic.
3) L-Glutamate 5-semialdehyde <=> L-Glutamate. L-Glutamate 5-semialdehyde + NADP+ + H2O <=> L-Glutamate + NADPH + H+ (R13148, EC 1.2.1.88). Catalysed by RHH-type transcriptional regulator, proline utilization regulon repressor / proline dehydrogenase / delta 1-pyrroline-5-carboxylate dehydrogenase: C0214_01415.

UDP-GlcA/GalA biosynthesis, UDP-Glc => UDP-GlcA => UDP-GalA (module M00999, complete in this genome):
1) UDP-glucose <=> UDP-glucuronate. UDP-glucose + H2O + 2 NAD+ <=> UDP-glucuronate + 2 NADH + 2 H+ (R00286, EC 1.1.1.22). Catalysed by UDPglucose 6-dehydrogenase: C0214_10815, C0214_16745, C0214_18440.
2) UDP-glucuronate <=> UDP-D-galacturonate (R01385, EC 5.1.3.6). Catalysed by UDP-glucuronate 4-epimerase: C0214_16740.

Ethylmalonyl pathway (module M00373, partly present):
1) Acetyl-CoA <=> Acetoacetyl-CoA. 2 Acetyl-CoA <=> CoA + Acetoacetyl-CoA (R00238, EC 2.3.1.9). Catalysed by acetyl-CoA C-acetyltransferase: C0214_17950, C0214_18985.
2) Acetoacetyl-CoA <=> (R)-3-Hydroxybutanoyl-CoA. (R)-3-Hydroxybutanoyl-CoA + NADP+ <=> Acetoacetyl-CoA + NADPH + H+ (R01977, EC 1.1.1.36). Catalysed by acetoacetyl-CoA reductase: C0214_18990.
3) (R)-3-Hydroxybutanoyl-CoA <=> Crotonoyl-CoA. (R)-3-Hydroxybutanoyl-CoA <=> Crotonoyl-CoA + H2O (R03027, EC 4.2.1.55). Catalysed by 3-hydroxybutyryl-CoA dehydratase: C0214_18865.
4) Crotonoyl-CoA <=> (2S)-Ethylmalonyl-CoA. (2S)-Ethylmalonyl-CoA + NADP+ <=> Crotonoyl-CoA + CO2 + NADPH + H+ (R09291, EC 1.3.1.85). Catalysed by crotonyl-CoA carboxylase/reductase: ccrA (C0214_01265).
5) (2S)-Ethylmalonyl-CoA <=> (2R)-Ethylmalonyl-CoA (R09979, EC 5.1.99.1). Catalysed by methylmalonyl-CoA/ethylmalonyl-CoA epimerase: mce.
6) (2R)-Ethylmalonyl-CoA <=> (2S)-Methylsuccinyl-CoA (R09292, EC 5.4.99.63). Catalysed by ethylmalonyl-CoA mutase: C0214_01275.
7) (2S)-Methylsuccinyl-CoA <=> 2-Methylfumaryl-CoA. (2S)-Methylsuccinyl-CoA + Electron-transferring flavoprotein <=> 2-Methylfumaryl-CoA + Reduced electron-transferring flavoprotein (R09293, EC 1.3.8.12). Catalysed by (2S)-methylsuccinyl-CoA dehydrogenase: C0214_12585.
8) 2-Methylfumaryl-CoA <=> L-erythro-3-Methylmalyl-CoA. L-erythro-3-Methylmalyl-CoA <=> 2-Methylfumaryl-CoA + H2O (R05076, EC 4.2.1.148). Catalysed by 2-methylfumaryl-CoA hydratase: C0214_21035.
9) L-erythro-3-Methylmalyl-CoA <=> Propanoyl-CoA + Glyoxylate. Propanoyl-CoA + Glyoxylate <=> L-erythro-3-Methylmalyl-CoA (R00934, EC 4.1.3.24). Catalysed by malyl-CoA/(S)-citramalyl-CoA lyase: C0214_10380, C0214_21595.
10) Glyoxylate <=> L-Malyl-CoA. Reaction R00473 (C0214_10380, C0214_21595), as in step 9 of module M00346.
11) L-Malyl-CoA <=> (S)-Malate. Reaction R10612.
12) From the product of step 9: Propanoyl-CoA <=> (S)-Methylmalonyl-CoA. Reaction R01859 (C0214_16595, C0214_01235), as in step 1 of module M00741.
13) (S)-Methylmalonyl-CoA <=> (R)-Methylmalonyl-CoA. Reaction R02765 (mce), as in step 2 of module M00741.
14) (R)-Methylmalonyl-CoA <=> Succinyl-CoA. Reaction R00833 (C0214_13380, C0214_26240), as in step 3 of module M00741.

Reductive pentose phosphate cycle (Calvin cycle) (module M00165, partly present):
1) CO2 + D-Ribulose 1,5-bisphosphate <=> 3-Phospho-D-glycerate. Reaction R00024.
2) 3-Phospho-D-glycerate <=> 3-Phospho-D-glyceroyl phosphate. Reaction R01512 (pgk), as in step 4 of module M00003.
3) 3-Phospho-D-glyceroyl phosphate <=> D-Glyceraldehyde 3-phosphate. Reaction R01061 (gap), as in step 5 of module M00003.
4) D-Glyceraldehyde 3-phosphate <=> Glycerone phosphate. Reaction R01015 (C0214_25610), as in step 6 of module M00003.
5) D-Glyceraldehyde 3-phosphate + Glycerone phosphate <=> D-Fructose 1,6-bisphosphate. Reaction R01068 (C0214_13285), as in step 7 of module M00003.
6) D-Fructose 1,6-bisphosphate <=> D-Fructose 6-phosphate. Reaction R00762 (C0214_04220, glpX), as in step 8 of module M00003.
7) D-Fructose 6-phosphate + D-Glyceraldehyde 3-phosphate <=> D-Erythrose 4-phosphate + D-Xylulose 5-phosphate. Reaction R01067 (tkt), as in step 8 of module M00004.
8) D-Erythrose 4-phosphate + Glycerone phosphate <=> Sedoheptulose 1,7-bisphosphate. Sedoheptulose 1,7-bisphosphate <=> Glycerone phosphate + D-Erythrose 4-phosphate (R01829, EC 4.1.2.13). Catalysed by fructose-bisphosphate aldolase, class II: C0214_13285.
9) From the product of step 7: D-Erythrose 4-phosphate + D-Fructose 6-phosphate <=> Sedoheptulose 7-phosphate + D-Glyceraldehyde 3-phosphate. Reaction R08575 (tal), as in step 7 of module M00004.
10) From the product of step 8: Sedoheptulose 1,7-bisphosphate <=> Sedoheptulose 7-phosphate. Sedoheptulose 1,7-bisphosphate + H2O <=> Sedoheptulose 7-phosphate + Orthophosphate (R01845, EC 3.1.3.11, 3.1.3.37). Catalysed by fructose-1,6-bisphosphatase II / sedoheptulose-1,7-bisphosphatase: glpX.
11) Sedoheptulose 7-phosphate + D-Glyceraldehyde 3-phosphate <=> D-Ribose 5-phosphate + D-Xylulose 5-phosphate. Reaction R01641 (tkt), as in step 6 of module M00004.
12) D-Ribose 5-phosphate <=> D-Ribulose 5-phosphate. Reaction R01056 (C0214_12925), as in step 5 of module M00004.
13) From the product of step 11: D-Xylulose 5-phosphate <=> D-Ribulose 5-phosphate. Reaction R01529 (C0214_04285), as in step 4 of module M00004.
14) D-Ribulose 5-phosphate <=> D-Ribulose 1,5-bisphosphate. ATP + D-Ribulose 5-phosphate <=> ADP + D-Ribulose 1,5-bisphosphate (R01523, EC 2.7.1.19). Catalysed by phosphoribulokinase: C0214_04225.

3-Hydroxypropionate bi-cycle (module M00376, partly present):
1) Acetyl-CoA <=> Malonyl-CoA. Reaction R00742 (accC, C0214_25925, C0214_24505, accB), as in step 1 of module M00082.
2) Malonyl-CoA <=> 3-Oxopropanoate. Reaction R00740.
3) 3-Oxopropanoate <=> 3-Hydroxypropanoate. Reaction R09289.
4) 3-Hydroxypropanoate <=> 3-Hydroxypropionyl-CoA. Reaction R09286.
5) 3-Hydroxypropionyl-CoA <=> Propenoyl-CoA. 3-Hydroxypropionyl-CoA <=> Propenoyl-CoA + H2O (R03045, EC 4.2.1.17). Catalysed by 3-hydroxyacyl-CoA dehydrogenase / enoyl-CoA hydratase / 3-hydroxybutyryl-CoA epimerase: C0214_17935.
6) Propenoyl-CoA <=> Propanoyl-CoA. Propanoyl-CoA + NADP+ <=> Propenoyl-CoA + NADPH + H+ (R00919, EC 1.3.1.-). Catalysed by acrylyl-CoA reductase (NADPH): C0214_21240.
7) Propanoyl-CoA <=> (S)-Methylmalonyl-CoA. Reaction R01859 (C0214_16595, C0214_01235), as in step 1 of module M00741.
8) (S)-Methylmalonyl-CoA <=> (R)-Methylmalonyl-CoA. Reaction R02765 (mce), as in step 2 of module M00741.
9) (R)-Methylmalonyl-CoA <=> Succinyl-CoA. Reaction R00833 (C0214_13380, C0214_26240), as in step 3 of module M00741.
10) Succinyl-CoA <=> Succinate. Reaction R00406.
11) Succinate <=> Fumarate. Reaction R02164 (C0214_20465, C0214_20475, sdhC, sdhD), as in step 8 of module M00009.
12) Fumarate <=> (S)-Malate. Reaction R01082 (fumC), as in step 9 of module M00009.
13) (S)-Malate <=> L-Malyl-CoA. Reaction R00406.
14) L-Malyl-CoA <=> Acetyl-CoA + Glyoxylate. Reaction R00473 (C0214_10380, C0214_21595), as in step 9 of module M00346.
15) From the product of step 6: Propanoyl-CoA <=> L-erythro-3-Methylmalyl-CoA. Reaction R00934 (C0214_10380, C0214_21595), as in step 9 of module M00373.
16) L-erythro-3-Methylmalyl-CoA <=> 2-Methylfumaryl-CoA. Reaction R05076 (C0214_21035), as in step 8 of module M00373.
17) 2-Methylfumaryl-CoA <=> 3-Methylfumaryl-CoA. Reaction R09283.
18) 3-Methylfumaryl-CoA <=> (3S)-Citramalyl-CoA. Reaction R09282.
19) (3S)-Citramalyl-CoA <=> Acetyl-CoA + Pyruvate (R00237, EC 4.1.3.25). Catalysed by malyl-CoA/(S)-citramalyl-CoA lyase: C0214_10380, C0214_21595.

Tetrahydrofolate biosynthesis, GTP => THF (module M00126, partly present):
1) GTP <=> Formamidopyrimidine nucleoside triphosphate. Reaction R00428 (folE), as in step 1 of module M00988.
2) Formamidopyrimidine nucleoside triphosphate <=> 2,5-Diaminopyrimidine nucleoside triphosphate. Reaction R05046 (folE), as in step 2 of module M00988.
3) 2,5-Diaminopyrimidine nucleoside triphosphate <=> 2,5-Diamino-6-(5'-triphosphoryl-3',4'-trihydroxy-2'-oxopentyl)-amino-4-oxopyrimidine. Reaction R05048 (folE), as in step 3 of module M00988.
4) 2,5-Diamino-6-(5'-triphosphoryl-3',4'-trihydroxy-2'-oxopentyl)-amino-4-oxopyrimidine <=> 7,8-Dihydroneopterin 3'-triphosphate. Reaction R04639 (folE), as in step 4 of module M00988.
5) 7,8-Dihydroneopterin 3'-triphosphate <=> Dihydroneopterin phosphate. Reaction R04638.
6) Dihydroneopterin phosphate <=> 7,8-Dihydroneopterin. Reaction R04621.
7) 7,8-Dihydroneopterin <=> 6-(Hydroxymethyl)-7,8-dihydropterin. 7,8-Dihydroneopterin <=> Glycolaldehyde + 6-(Hydroxymethyl)-7,8-dihydropterin (R03504, EC 4.1.2.25). Catalysed by 7,8-dihydroneopterin aldolase/epimerase/oxygenase: folB (C0214_10435).
8) 6-(Hydroxymethyl)-7,8-dihydropterin <=> 6-Hydroxymethyl-7,8-dihydropterin diphosphate. ATP + 6-(Hydroxymethyl)-7,8-dihydropterin <=> AMP + 6-Hydroxymethyl-7,8-dihydropterin diphosphate (R03503, EC 2.7.6.3). Catalysed by 2-amino-4-hydroxy-6-hydroxymethyldihydropteridine diphosphokinase: folK (C0214_10430).
9) From the product of step 7: 6-(Hydroxymethyl)-7,8-dihydropterin <=> Dihydropteroate. 6-(Hydroxymethyl)-7,8-dihydropterin + 4-Aminobenzoate <=> Dihydropteroate + H2O (R03066, EC 2.5.1.15). Catalysed by dihydropteroate synthase: folP (C0214_10440).
10) From the product of step 8: 6-Hydroxymethyl-7,8-dihydropterin diphosphate <=> Dihydropteroate. 6-Hydroxymethyl-7,8-dihydropterin diphosphate + 4-Aminobenzoate <=> Diphosphate + Dihydropteroate (R03067, EC 2.5.1.15). Catalysed by dihydropteroate synthase: folP.
11) Dihydropteroate <=> Dihydrofolate. ATP + Dihydropteroate + L-Glutamate <=> ADP + Orthophosphate + Dihydrofolate (R02237, EC 6.3.2.12, 6.3.2.17). Catalysed by dihydrofolate synthase / folylpolyglutamate synthase: C0214_24500.
12) Dihydrofolate <=> Tetrahydrofolate. Tetrahydrofolate + NAD+ <=> Dihydrofolate + NADH + H+ (R00936, EC 1.5.1.3). Catalysed by dihydrofolate reductase: C0214_14945. Alternatively: Tetrahydrofolate + NADP+ <=> Dihydrofolate + NADPH + H+ (R00939, EC 1.5.1.3). Catalysed by dihydrofolate reductase: C0214_14945.

Cobalamin biosynthesis, aerobic, uroporphyrinogen III => precorrin 2 => cobyrinate a,c-diamide (module M00925, partly present):
1) Uroporphyrinogen III <=> Precorrin 2. 2 S-Adenosyl-L-methionine + Uroporphyrinogen III <=> 2 S-Adenosyl-L-homocysteine + Precorrin 2 (R03194, EC 2.1.1.107). Catalysed by uroporphyrin-III C-methyltransferase / precorrin-2 dehydrogenase / sirohydrochlorin ferrochelatase: cobA (C0214_17845).
2) Precorrin 2 <=> Precorrin 3A. S-Adenosyl-L-methionine + Precorrin 2 <=> S-Adenosyl-L-homocysteine + Precorrin 3A + H+ (R03948, EC 2.1.1.130). Catalysed by precorrin-2/cobalt-factor-2 C20-methyltransferase: C0214_08155.
3) Precorrin 3A <=> Precorrin 3B. Precorrin 3A + Oxygen + NADH + H+ <=> Precorrin 3B + NAD+ + H2O (R05217, EC 1.14.13.83). Catalysed by precorrin-3B synthase: cobG (C0214_08165).
4) Precorrin 3B <=> Precorrin 4. S-Adenosyl-L-methionine + Precorrin 3B <=> S-Adenosyl-L-homocysteine + Precorrin 4 (R05180, EC 2.1.1.131). Catalysed by precorrin-3B C17-methyltransferase / cobalt-factor III methyltransferase: cobJ (C0214_08150).
5) Precorrin 4 <=> Precorrin 5. S-Adenosyl-L-methionine + Precorrin 4 <=> S-Adenosyl-L-homocysteine + Precorrin 5 (R05181, EC 2.1.1.133). Catalysed by precorrin-4/cobalt-precorrin-4 C11-methyltransferase: cobM (C0214_04470).
6) Precorrin 5 <=> Precorrin 6X. Precorrin 6X + Acetate + S-Adenosyl-L-homocysteine <=> Precorrin 5 + S-Adenosyl-L-methionine + H2O (R05219, EC 2.1.1.152). Catalysed by precorrin-6A synthase: C0214_18575.
7) Precorrin 6X <=> Precorrin 6Y. Precorrin 6Y + NADP+ <=> Precorrin 6X + NADPH + H+ (R05150, EC 1.3.1.54). Catalysed by precorrin-6A/cobalt-precorrin-6A reductase: C0214_25875.
8) Precorrin 6Y <=> Precorrin 8X. 2 S-Adenosyl-L-methionine + Precorrin 6Y <=> 2 S-Adenosyl-L-homocysteine + Precorrin 8X + CO2 (R05149, EC 2.1.1.132). Catalysed by precorrin-6B C5,15-methyltransferase / cobalt-precorrin-6B C5,C15-methyltransferase: C0214_04450.
9) Precorrin 8X <=> Hydrogenobyrinate (R05177, EC 5.4.99.61). Catalysed by precorrin-8X/cobalt-precorrin-8 methylmutase: C0214_08160.
10) Hydrogenobyrinate <=> Hydrogenobyrinate a,c diamide. Hydrogenobyrinate + 2 L-Glutamine + 2 ATP + 2 H2O <=> Hydrogenobyrinate a,c diamide + 2 Orthophosphate + 2 L-Glutamate + 2 ADP (R05224, EC 6.3.5.9). Catalysed by cobyrinic acid a,c-diamide synthase: C0214_04475.
11) Hydrogenobyrinate a,c diamide <=> Cob(II)yrinate a,c diamide. Hydrogenobyrinate a,c diamide + Cobalt ion + ATP + H2O <=> Cob(II)yrinate a,c diamide + Orthophosphate + ADP + H+ (R05227, EC 6.6.1.2). Catalysed by cobaltochelatase CobN: C0214_08170; cobaltochelatase CobS: cobS (C0214_17880); cobaltochelatase CobT: cobT (C0214_17875).

Cobalamin biosynthesis, anaerobic, uroporphyrinogen III => sirohydrochlorin => cobyrinate a,c-diamide (module M00924, partly present):
1) Uroporphyrinogen III <=> Precorrin 2. Reaction R03194 (cobA), as in step 1 of module M00925.
2) Precorrin 2 <=> Sirohydrochlorin. Precorrin 2 + NAD+ <=> Sirohydrochlorin + NADH + H+ (R03947, EC 1.3.1.76). Catalysed by uroporphyrin-III C-methyltransferase / precorrin-2 dehydrogenase / sirohydrochlorin ferrochelatase: cobA.
3) Sirohydrochlorin <=> Cobalt-sirohydrochlorin. Reaction R05807.
4) Cobalt-sirohydrochlorin <=> Cobalt-factor III. Cobalt-sirohydrochlorin + S-Adenosyl-L-methionine <=> Cobalt-factor III + S-Adenosyl-L-homocysteine (R05808, EC 2.1.1.151). Catalysed by precorrin-2/cobalt-factor-2 C20-methyltransferase: C0214_08155.
